outputC (diCenzo-GC/Tn-Core): Vitamin B6 metabolism
Organism: an organism or community that the file does not name
6 reactions and 5 genes.
The model file names no subsystems; reactions are grouped by the subsystem or pathway that their identifiers have in BiGG, VMH, KEGG or MetaCyc, so a group may be only a fragment of its pathway.

1. D-erythrose 4-phosphate:NAD+ oxidoreductase, EC 1.2.1.72
   H2O + NAD + D-Erythrose4-phosphate => 2 H+ + NADH + 4-Phosphoerythronate  (cytosol)
   Genes: smc03979

2. O-Phospho-4-hydroxy-L-threonine:2-oxoglutarate aminotransferase, EC 2.6.1.52
   2-Oxoglutarate + 4-(Phosphonooxy)-threonine <=> L-Glutamate + 2-Oxo-3-hydroxy-4-phosphobutanoate  (cytosol)
   Genes: smc00640

3. pyridoxine 5'-phosphate synthase, EC 2.6.99.2
   1-deoxy-D-xylulose5-phosphate + 3-Amino-2-oxopropyl phosphate => 2 H+ + 2 H2O + Phosphate + Pyridoxine phosphate  (cytosol)
   Genes: smc01407

4. Pyridoxine 5-phosphate:oxygen oxidoreductase (deaminating), EC 1.4.3.5
   O2 + Pyridoxine phosphate => Pyridoxal phosphate + H2O2  (cytosol)
   Genes: smc00069

5. NAD-dependent threonine 4-phosphate dehydrogenase, EC 1.1.1.262
   NAD + 4-(Phosphonooxy)-threonine <=> H+ + NADH + 2-Amino-3-oxo-4-phosphonooxybutyrate  (cytosol)
   Genes: smc00580

6. rxn05144
   Glyceraldehyde3-phosphate + L-Glutamine + D-Ribulose5-phosphate => 2 H+ + 3 H2O + Phosphate + Pyridoxal phosphate + L-Glutamate  (cytosol)
   Genes: smc01407